One subsystem of AGORA2 Acinetobacter baumannii Naval 57, a genome-scale metabolic model of Acinetobacter baumannii Naval 57, version 2.01: 22 reactions and 23 genes.

1. succinate dehyrdogenase, EC 1.3.99.1
   Flavin adenine dinucleotide reduced + Ubiquinone-8 ⇌ Flavin adenine dinucleotide oxidized + Ubiquinol-8  (cytosol)
   Genes: (ACINNAV57_RS12080 and ACINNAV57_RS12075) or ACINNAV57_RS12090 or ACINNAV57_RS12085

2. 3-Carboxy-1-hydroxypropyl-ThPP:lipoamide, EC 1.2.4.2
   3-Carboxy-1-hydroxypropyl-ThPP + lipoamide ⇌ S-Succinyldihydrolipoamide + Thiamine diphosphate  (cytosol)
   Genes: 903927.3.1448_13.peg or 903927.3.1449_12.peg or 903927.3.1450_11.peg

3. 2-oxoglutarate dehydrogenase, EC 1.2.4.2
   2-Oxoglutarate + proton + Thiamine diphosphate → 3-Carboxy-1-hydroxypropyl-ThPP + Carbon dioxide  (cytosol)
   Genes: 903927.3.1448_13.peg or 903927.3.1449_12.peg or 903927.3.1450_11.peg

4. aconitase (half-reaction A, Citrate hydro-lyase), EC 4.2.1.3
   Citrate ⇌ cis-Aconitate + Water  (cytosol)
   Genes: ACINNAV57_RS14315 or (ACINNAV57_RS07510 and ACINNAV57_RS14315)

5. aconitase (half-reaction B, Isocitrate hydro-lyase), EC 4.2.1.3
   cis-Aconitate + Water ⇌ Isocitrate  (cytosol)
   Genes: ACINNAV57_RS14315 or (ACINNAV57_RS07510 and ACINNAV57_RS14315)

6. Isocitrate Dehydrogenase (NADP), EC 1.1.1.42
   Isocitrate + Nicotinamide adenine dinucleotide phosphate → 2-Oxoglutarate + Carbon dioxide + Nicotinamide adenine dinucleotide phosphate - reduced  (cytosol)
   Genes: 903927.3.2202_7.peg or 903927.3.2204_10.peg or 903927.3.2204_10.peg

7. Isocitrate lyase, EC 4.1.3.1
   Isocitrate → glyoxylate + Succinate  (cytosol)
   Genes: 903927.3.961_41.peg

8. succinate dehydrogenase
   Flavin adenine dinucleotide oxidized + Succinate → Flavin adenine dinucleotide reduced + Fumarate  (cytosol)

9. fumarate reductase, EC 1.3.99.1
   2-Demethylmenaquinol 8 + Fumarate → 2-Demethylmenaquinone 8 + Succinate  (cytosol)
   Genes: ACINNAV57_RS12080 or (ACINNAV57_RS12090 and unknown gene and ACINNAV57_RS12085 and unknown genes or (ACINNAV57_RS12075 and ACINNAV57_RS12080)

10. succinate dehydrogenase (irreversible), EC 1.3.5.2
   Ubiquinone-8 + Succinate → Fumarate + Ubiquinol-8  (cytosol)
   Genes: 903927.3.1453_33.peg or 903927.3.1454_29.peg

11. fumarate reductase, EC 1.3.99.1
   Fumarate + Ubiquinol-8 → Ubiquinone-8 + Succinate  (cytosol)

12. succinate dehydrogenase (irreversible) (menaquinone8)
   Menaquinone 8 + Succinate → Fumarate + Menaquinol 8  (cytosol)
   Genes: 903927.3.1453_33.peg or 903927.3.1454_29.peg

13. Fumarase, EC 4.2.1.2
   Fumarate + Water ⇌ L-malate  (cytosol)
   Genes: 903927.3.2032_36.peg or 903927.3.470_34.peg

14. (S)-Malate:FAD oxidoreductase, irreversible
   Flavin adenine dinucleotide oxidized + L-malate → Flavin adenine dinucleotide reduced + Oxaloacetate  (cytosol)
   Genes: ACINNAV57_RS09985

15. citrate synthase, EC 2.3.3.1, 2.3.3.16, 2.3.3.3
   Acetyl-CoA + Water + Oxaloacetate → Citrate + Coenzyme A + proton  (cytosol)

16. Oxaloacetate synthase, reversible, EC 2.3.3.1, 2.3.3.3, 4.1.3.7
   Citrate + Coenzyme A + proton ⇌ Acetyl-CoA + Water + Oxaloacetate  (cytosol)
   Genes: 903927.3.1455.peg

17. Malate Dehydrogenase, EC 1.1.1.299, 1.1.1.37
   L-malate + Nicotinamide adenine dinucleotide ⇌ proton + Nicotinamide adenine dinucleotide - reduced + Oxaloacetate  (cytosol)
   Genes: 903927.3.281_38.peg

18. Malate dehydrogenase (ubiquinone 8 as acceptor), EC 1.1.5.4
   L-malate + Ubiquinone-8 → Oxaloacetate + Ubiquinol-8  (cytosol)
   Genes: 903927.3.1045_40.peg

19. Malate dehydrogenase (menaquinone 8 as acceptor), EC 1.1.5.4
   L-malate + Menaquinone 8 → Menaquinol 8 + Oxaloacetate  (cytosol)
   Genes: 903927.3.1045_40.peg

20. malic enzyme (NAD), EC 1.1.1.38
   L-malate + Nicotinamide adenine dinucleotide → Carbon dioxide + Nicotinamide adenine dinucleotide - reduced + Pyruvate  (cytosol)
   Genes: ACINNAV57_RS06395

21. succinyl-CoA synthetase (ADP-forming), EC 6.2.1.5
   ATP + Coenzyme A + Succinate ⇌ ADP + hydrogenphosphate + Succinyl-CoA  (cytosol)
   Genes: 903927.3.1446_20.peg or 903927.3.1447_21.peg

22. succinyl-CoA:enzyme N6-(dihydrolipoyl)lysine S-succinyltransferase, irreversible
   dihydrolipoamide + Succinyl-CoA → S-Succinyldihydrolipoamide + Coenzyme A  (cytosol)
   Genes: 903927.3.1448_13.peg or 903927.3.1449_12.peg or 903927.3.1450_11.peg

Subsystem: Citric acid cycle